Methionine Metabolism in Synechocystis sp. PCC 6803
Subsystem of model_without_propensities (StochSS/GillesPy2), a genome-scale metabolic model of Synechocystis sp. PCC 6803. It holds 5 reactions and 3 genes.
The model file names no subsystems; reactions are grouped by the subsystem or pathway that their identifiers have in BiGG, VMH, KEGG or MetaCyc, so a group may be only a fragment of its pathway.

- S-Adenosyl-L-homocysteine + H2O → Adenosine + L-Homocysteine in the cytosplasm. adenosylhomocysteinase (EC 3.3.1.1), encoded by sll1234.
- 5-Methyltetrahydrofolate + L-Homocysteine → H+ + L-Methionine + 5,6,7,8-Tetrahydrofolate in the cytosplasm. methionine synthase irreversible (EC 2.1.1.13), encoded by slr0212.
- ATP + H2O + L-Methionine → S-Adenosyl-L-methionine + Phosphate + Diphosphate in the cytosplasm. methionine adenosyltransferase (EC 2.5.1.6), encoded by sll0927.
- L-Cystathionine + H2O → L-Homocysteine + Ammonium + Pyruvate in the cytosplasm. cystathionine b-lyase (EC 4.4.1.8), no gene assigned.
- Acetyl-CoA + L-Homoserine → O Acetyl L homoserine + CoA in the cytosplasm. homoserine O-trans-acetylase (EC 2.3.1.31), no gene assigned.

Genes: sll1234, sll0927, slr0212